4-deoxy-L-threo-hex-4-enopyranuronate degradation in an organism or community that the file does not name
Subsystem of filtered-Reactions.tbl (DriesClose/Validation-PaRMMoSaHN), a genome-scale metabolic model of an organism or community that the file does not name. It holds 3 reactions and 3 genes.

reaction | equation | compartment | EC | gene rule | PMID
2-Dehydro-3-deoxy-D-gluconate:NAD+ 5-oxidoreductase | NAD + 2-keto-3-deoxygluconate <=> H+ + NADH + 2,5-Diketo-3-deoxy-D-gluconate | cytosol | 1.1.1.127 | HFBJIN_02600 or HFBJIN_17465 | -
5-Dehydro-4-deoxy-D-glucuronate ketol-isomerase | 5-Dehydro-4-deoxy-D-glucuronate <=> 2,5-Diketo-3-deoxy-D-gluconate | cytosol | 5.3.1.17 | HFBJIN_12815 | -
4-deoxy-L-threo-5-hexulose uronate isomerase | 5-keto-4-deoxyuronate <=> 2,5-diketo-3-deoxygluconate | cytosol | 5.3.1.17 | HFBJIN_12815 | -

Genes: HFBJIN_02600, HFBJIN_17465, HFBJIN_12815